One subsystem of AGORA2 Escherichia coli 2726950, a genome-scale metabolic model of Escherichia coli 2726950, version 2.01: 4 reactions and 10 genes.

reaction | equation | compartment | EC | gene rule | PMID
Retinol Dehydrogenase (All-Trans) | NAD+ + All-trans-Retinol ⇌ H+ + NADH + All-trans-Retinal | cytosol | 1.1.1.1, 1.1.1.105 | EC2726950_RS09335 or EC2726950_RS21255 or EC2726950_RS03320 or EC2726950_RS24820 or WP_001058802.1 or EC2726950_RS08260 or WP_000741518.1 | -
Retinol Isomerase (11-Cis) | All-trans-Retinol ⇌ 11-cis-retinol | cytosol | 5.2.1.7 | WP_001216325.1 | -
Long-Chain-Alcohol O-Fatty-Acyltransferase | Palmitoyl-CoA (n-C16:0CoA) + 11-cis-retinol ⇌ 11-Cis-Retinyl-Palmitate + CoA | cytosol | 2.3.1.75, 2.3.1.76, 2.3.1.135 | EC2726950_RS14305 or WP_000086722.1 | -
Acyl-CoA:retinol O-acyltransferase | Acyl coenzyme A + All-trans-Retinol ⇌ Retinyl Ester + CoA + H+ | cytosol | - | EC2726950_RS14305 or WP_000086722.1 | -

Subsystem: Vitamin A metabolism